Reactions with no subsystem in an organism or community that the file does not name (part 2 of 2)
Subsystem of PlantCoreMetabolism v1.3.0 (Toepfer-Lab/Anatomical_Constraints_C4), a genome-scale metabolic model of an organism or community that the file does not name. It holds 395 reactions.

- CO-A + NAD + CH3-MALONATE-S-ALD + H2O → H+ + PROPIONYL-COA + H2CO3 + NADH in the mitochondrion. RXN-11213, no gene assigned.
- CO-A + MALONATE-S-ALD + NAD → CARBON-DIOXIDE + ACETYL-COA + NADH in the mitochondrion. RXN-9958, no gene assigned.
- GLUTACONYL-COA [peroxisome] + CO-A [cytoplasm] ⇌ CO-A [peroxisome] + GLUTACONYL-COA [cytoplasm]. GLUTACONYL_COA_xc, no gene assigned.
- 0.35 aATP + H2O + 0.65 ATP → 0.55 H+ + 0.5 aADP + 0.7 Pi + 0.3 aPi + 0.5 ADP in the cytoplasm. ATPase_tx, no gene assigned.
- 1.445 H2O + 0.93925 ATP + 0.50575 aATP → 0.79475 H+ + 0.4335 aPi + 0.7225 aADP + 1.0115 Pi + Protein tranlocation cost + 0.7225 ADP in the cytoplasm. Protein_Translocation_c, no gene assigned.
- 0.31 H+ [cytoplasm] + CMP [plastid] + 0.1 aATP [plastid] + 0.9 ATP [plastid] → 0.79 CDP [plastid] + 0.21 CDP [plastid] + 0.2 aADP [plastid] + 0.8 ADP [plastid]. RXN-11832, no gene assigned.
- 0.79 CDP + 0.21 CDP + Reduced thioredoxin → H2O + Oxidized thioredoxin + 0.79 dCDP + 0.21 dCDP in the plastid. CDPREDUCT-RXN:NIL (EC 1.17.4.1), no gene assigned.
- 0.1 aATP + 0.9 ATP + 0.1 H+ + 0.79 dCDP + 0.21 dCDP → 0.79 dCTP + 0.2 aADP + 0.8 ADP + 0.21 dCTP in the plastid. DCDPKIN-RXN:NIL (EC 2.7.4.6), no gene assigned.
- 0.29 H+ + 0.9 ATP + 0.1 aATP + UMP → 0.81 UDP + 0.2 aADP + 0.19 aUDP + 0.8 ADP in the plastid. RXN-12002, no gene assigned.
- 0.81 UDP + 0.19 aUDP + Reduced thioredoxin → Oxidized thioredoxin + H2O + 0.81 dUDP + 0.19 dUDP in the plastid. UDPREDUCT-RXN:NIL (EC 1.17.4.1), no gene assigned.
- 0.19 dUDP + 0.9 ATP + 0.1 H+ + 0.81 dUDP + 0.1 aATP → 0.2 aADP + 0.19 dUTP + 0.8 ADP + 0.81 dUTP in the plastid. DUDPKIN-RXN:NIL (EC 2.7.4.6), no gene assigned.
- H2O + 0.81 dUTP + 0.19 dUTP → 0.55 PPi + 0.45 bPPI + dUMP + 1.64 H+ in the plastid. DUTP-PYROP-RXN:dUTP pyrophosphatase (EC 3.6.1.23), no gene assigned.
- dUMP [plastid] ⇌ dUMP [cytoplasm]. dUMP_pc, no gene assigned.
- dUMP [mitochondrion] ⇌ dUMP [cytoplasm]. dUMP_mc, no gene assigned.
- L-ASPARTATE [peroxisome] ⇌ L-ASPARTATE [cytoplasm]. L_ASPARTATE_xc, no gene assigned.
- L-ASPARTATE [cytoplasm] → sASP [biomass]. sASP_biomass, no gene assigned.
- L-ASPARTATE [plastid] ⇌ L-ASPARTATE [cytoplasm]. L_ASPARTATE_pc, no gene assigned.
- L-ASPARTATE [cytoplasm] + H+ [vacuole] → L-ASPARTATE [vacuole] + H+ [cytoplasm]. L_ASPARTATE_PROTON_vc, no gene assigned.
- H+ [vacuole] + L-ASPARTATE [vacuole] → L-ASPARTATE [cytoplasm] + H+ [cytoplasm]. L_ASPARTATE_PROTON_rev_vc, no gene assigned.
- H+ [vacuole] + L-Proline [cytoplasm] → H+ [cytoplasm] + L-Proline [vacuole]. PRO_PROTON_vc, no gene assigned.
- H+ [vacuole] + L-Proline [vacuole] → H+ [cytoplasm] + L-Proline [cytoplasm]. PRO_PROTON_rev_vc, no gene assigned.
- L-Proline [mitochondrion] ⇌ L-Proline [cytoplasm]. PRO_mc, no gene assigned.
- L-Proline [cytoplasm] → sPRO [biomass]. sPRO_biomass, no gene assigned.
- 2K-ADIPATE [mitochondrion] ⇌ 2K-ADIPATE [cytoplasm]. 2K-ADIPATE_mc, no gene assigned.
- H2O + STARCH → beta-D-Glucose in the plastid. MALTODEXGLUCOSID-RXN:NIL (EC 3.2.1.20), no gene assigned.
- beta-D-Glucose [plastid] ⇌ beta-D-Glucose [cytoplasm]. GLC_pc, no gene assigned.
- MALTOSE ⇌ beta-D-Glucose + Heteroglycans in the cytoplasm. MALTODEG-RXN:NIL, no gene assigned.
- H+ [vacuole] + beta-D-Glucose [cytoplasm] → beta-D-Glucose [vacuole] + H+ [cytoplasm]. GLC_PROTON_rev_vc, no gene assigned.
- beta-D-Glucose [vacuole] → beta-D-Glucose [cytoplasm]. GLC_vc, no gene assigned.
- UBIQUINONE [mitochondrion innermembrane interacting with cristal space] + GLUTARYL-COA [mitochondrion] → GLUTACONYL-COA [mitochondrion] + UBIQUINOL [mitochondrion innermembrane interacting with cristal space]. GLUTARYL-COA-DEHYDROG-RXN, no gene assigned.
- MALONYL-COA + H+ + Hexanoyl_ACPs → CARBON-DIOXIDE + CO-A + 3 Oxo octanoyl ACPs in the plastid. RXN-9650:3-oxoacyl-[acyl-carrier protein] synthase (EC 2.3.1.41), no gene assigned.
- H+ [mitochondrial intermembrane space] → H+ [mitochondrion]. H_im, no gene assigned.
- H2O [plastid] ⇌ H2O [cytoplasm]. H2O_pc, no gene assigned.
- L-Proline [mitochondrion] + UBIQUINONE [mitochondrion innermembrane interacting with inter membrane space] → H+ [cytoplasm] + UBIQUINOL [mitochondrion innermembrane interacting with inter membrane space] + L-DELTA-PYRROLINE_5-CARBOXYLATE [mitochondrion]. RXN-14903, no gene assigned.
- Acetaldehyde [mitochondrion] ⇌ Acetaldehyde [cytoplasm]. ACETALD_mc, no gene assigned.
- NAD [peroxisome] + 2-METHYL-3-HYDROXY-BUTYRYL-COA [mitochondrion] → 2-METHYL-ACETO-ACETYL-COA [mitochondrion] + NADH [peroxisome] + H+ [peroxisome]. 1.1.1.178-RXN, no gene assigned.
- 2-METHYL-ACETO-ACETYL-COA (2_METHYL_ACETO_ACETYL_COA_x) ⇌ 2-METHYL-ACETO-ACETYL-COA (2_METHYL_ACETO_ACETYL_COA_c) in the mitochondrion. 2-METHYL-ACETO-ACETYL-COA_xc, no gene assigned.
- 2-METHYL-ACETO-ACETYL-COA (2_METHYL_ACETO_ACETYL_COA_m) ⇌ 2-METHYL-ACETO-ACETYL-COA (2_METHYL_ACETO_ACETYL_COA_c) in the mitochondrion. 2-METHYL-ACETO-ACETYL-COA_mc, no gene assigned.
- Pi + 0.2 GDP + 0.8 aGDP + SUC-COA → 0.7 H+ + CO-A + 0.1 aGTP + 0.9 GTP + Succinate in the mitochondrion. SUCCINATE_COA_LIGASE_GDP_FORMING_RXN_m, no gene assigned.
- 2.37 DELTA3-ISOPENTENYL-PP + 0.21 CPD-4211 + 0.63 DELTA3-ISOPENTENYL-PP + 0.79 CPD-4211 → 1.65 PPi + 1.35 bPPI + 1.98 H+ + 0.79 GERANYLGERANYL-PP + 0.21 GERANYLGERANYL-PP in the plastid. HYPO GGPP biosynthesis, no gene assigned.
- 1.58 GERANYLGERANYL-PP + 4 PLASTOQUINONE + 0.42 GERANYLGERANYL-PP → CPD1F-114 + 0.9 bPPI + 1.1 PPi + 1.32 H+ + 4 PLASTOQUINOL_1 in the plastid. HYPO lycopene biosynthesis, no gene assigned.
- PLASTOQUINOL_1 [plastid] + 2 H+ [plastid] + 2 Oxidized_Plastocyanins [plastid] → PLASTOQUINONE [plastid] + 4 H+ [thylakoid] + 2 Plastocyanin_Reduced [plastid]. PLASTOQUINOL--PLASTOCYANIN-REDUCTASE-RXN:Plastoquinol--plastocyanin reductase (EC 1.10.99.1), no gene assigned.
- 2 H+ + 2 Reduced_ferredoxins + PLASTOQUINONE → PLASTOQUINOL_1 + 2 Oxidized_ferredoxins in the plastid. Ferredoxin_Plastoquinone_Reductase_p, no gene assigned.
- 2 PLASTOQUINOL_1 + OXYGEN-MOLECULE → 2 H2O + 2 PLASTOQUINONE in the plastid. Plastoquinol_Oxidase_p, no gene assigned. Closed in the default model.
- PLASTOQUINONE [plastid] + 6 H+ [plastid] + 2 Reduced_ferredoxins [plastid] → PLASTOQUINOL_1 [plastid] + 4 H+ [thylakoid] + 2 Oxidized_ferredoxins [plastid]. NADPH_Dehydrogenase_p, no gene assigned.
- 0.79 GERANYLGERANYL-PP + H2O + 2.34 H+ + 3 NADPH + 0.21 GERANYLGERANYL-PP → 0.55 PPi + 0.45 bPPI + Phytol + 3 NADP in the plastid. HYPO phytol biosynthesis, no gene assigned.
- H2O + Phytol + 2 NAD → CPD-14927 + 3 H+ + 2 NADH in the plastid. HYPO Phytol -greater_than Phytenate, no gene assigned.
- CPD-14927 [plastid] ⇌ CPD-14927 [cytoplasm]. Phytenate transport, no gene assigned.
- CPD-14927 [peroxisome] ⇌ CPD-14927 [cytoplasm]. Phytenate transport, no gene assigned.
- H+ [mitochondrion] + NADPH [mitochondrion] + UBIQUINONE [mitochondrion innermembrane interacting with cristal space] → UBIQUINOL [mitochondrion innermembrane interacting with cristal space] + NADP [mitochondrion]. RXN0-5330:NADH dehydrogenase (ubiquinone) (EC 1.6.5.-), no gene assigned.
- Glycolate [plastid] ⇌ Glycolate [cytoplasm]. GLYCOLLATE_pc, no gene assigned.
- Glycerate [cytoplasm] + Glycolate [plastid] ⇌ Glycolate [cytoplasm] + Glycerate [plastid]. GLYCERATE_GLYCOLLATE_pc, no gene assigned.
- Glycolate [peroxisome] ⇌ Glycolate [cytoplasm]. Glycolate_xc, no gene assigned.
- Myristoyl_ACPs + H+ + MALONYL-COA → CO-A + 3 oxo palmitoyl ACPs + CARBON-DIOXIDE in the plastid. RXN-9654:3-oxoacyl-[acyl-carrier protein] synthase (EC 2.3.1.41), no gene assigned.
- H+ + OXALACETIC_ACID + NADPH → L-Malate + NADP in the plastid. MALATE-DEHYDROGENASE-NADP-RXN, no gene assigned.
- 0.08 H+ [mitochondrion] + 0.08 CYS [mitochondrion] + 0.92 L-Cysteine [mitochondrion] ⇌ L-Cysteine [cytoplasm]. CYS_mc, no gene assigned.
- L-Cysteine [cytoplasm] + H+ [vacuole] → H+ [cytoplasm] + L-Cysteine [vacuole]. CYS_PROTON_vc, no gene assigned.
- L-Cysteine [vacuole] + H+ [vacuole] → L-Cysteine [cytoplasm] + H+ [cytoplasm]. CYS_PROTON_rev_vc, no gene assigned.
- L-Cysteine [cytoplasm] → sCYS [biomass]. sCYS_biomass, no gene assigned.
- H+ [mitochondrion] + NADPH [mitochondrion] + UBIQUINONE [mitochondrion innermembrane interacting with inter membrane space] → UBIQUINOL [mitochondrion innermembrane interacting with inter membrane space] + NADP [mitochondrion]. RXN0-5330:NADH dehydrogenase (ubiquinone) (EC 1.6.5.-), no gene assigned.
- H+ [cytoplasm] + Nitrite [cytoplasm] → Nitrite [plastid] + H+ [plastid]. NITRITE_pc, no gene assigned.
- 1,2-Diacyl-sn-glycerol [plastid] ⇌ 1,2-Diacyl-sn-glycerol [endoplasmic reticulum]. DIACYLGLYCEROL_pr, no gene assigned.
- OXYGEN-MOLECULE [extracellular] ⇌ OXYGEN-MOLECULE [cytoplasm]. O2_ec, no gene assigned.
- 2 OXYGEN-MOLECULE + 2 FeII → 2 FeIII + 2 SUPER-OXIDE in the cytoplasm. RXN_12541_c, no gene assigned.
- OXYGEN-MOLECULE [mitochondrion] ⇌ OXYGEN-MOLECULE [cytoplasm]. O2_mc, no gene assigned.
- OXYGEN-MOLECULE [plastid] ⇌ OXYGEN-MOLECULE [cytoplasm]. O2_pc, no gene assigned.
- 4 H+ + OXYGEN-MOLECULE + 4 FeII → 4 FeIII + 2 H2O in the cytoplasm. RXN0-1483:Ferroxidase (EC 1.16.3.1), no gene assigned.
- OXYGEN-MOLECULE [peroxisome] ⇌ OXYGEN-MOLECULE [cytoplasm]. O2_xc, no gene assigned.
- H+ + NADPH + 0.5 OXYGEN-MOLECULE → H2O + NADP in the cytoplasm. NADPHoxc_tx, no gene assigned.
- 0.7 aGTP + 1.3 GTP + 2 H2O → 1.1 H+ + 0.6 aPi + 1.4 Pi + Protein polymerisation cost + aGDP + GDP in the cytoplasm. Protein_Polymerisation_c, no gene assigned.
- 3 H+ [extracellular] + Pi [extracellular] → 2.7 H+ [cytoplasm] + 0.7 Pi [cytoplasm] + 0.3 aPi [cytoplasm]. Pi_ec, no gene assigned.
- OXYGEN-MOLECULE + Reduced_ferredoxins → Oxidized_ferredoxins + SUPER-OXIDE in the plastid. Mehler_Reaction_p, no gene assigned.
- Urea [mitochondrion] ⇌ Urea [cytoplasm]. UREA_mc, no gene assigned.
- CAII [extracellular] → CAII [cytoplasm]. Ca_ec, no gene assigned.
- 3 H+ [vacuole] + CAII [cytoplasm] → 3 H+ [cytoplasm] + CAII [vacuole]. CA2_rev_vc, no gene assigned.
- CAII [vacuole] → Ca [biomass]. Ca_biomass, no gene assigned.
- L-Leucine [mitochondrion] ⇌ L-Leucine [cytoplasm]. LEU_mc, no gene assigned.
- L-Leucine [plastid] ⇌ L-Leucine [cytoplasm]. LEU_pc, no gene assigned.
- H+ [vacuole] + L-Leucine [cytoplasm] → L-Leucine [vacuole] + H+ [cytoplasm]. LEU_PROTON_vc, no gene assigned.
- H+ [vacuole] + L-Leucine [vacuole] → H+ [cytoplasm] + L-Leucine [cytoplasm]. LEU_PROTON_rev_vc, no gene assigned.
- L-Leucine [cytoplasm] → sLEU [biomass]. sLEU_biomass, no gene assigned.
- NH3 [plastid] ⇌ NH3 [cytoplasm]. NH3_pc, no gene assigned.
- 3-HYDROXY-PROPIONATE [mitochondrion] ⇌ 3-HYDROXY-PROPIONATE [cytoplasm]. 3_HYDROXY_PROPIONATE_mc, no gene assigned.
- 3-HYDROXY-PROPIONATE [peroxisome] ⇌ 3-HYDROXY-PROPIONATE [cytoplasm]. 3_HYDROXY_PROPIONATE_xc, no gene assigned.
- 2-METHYL-BUTYRYL-COA [mitochondrion] + UBIQUINONE [mitochondrion innermembrane interacting with cristal space] → UBIQUINOL [mitochondrion innermembrane interacting with cristal space] + CPD-1083 [mitochondrion]. 2-METHYLACYL-COA-DEHYDROGENASE-RXN:2-methylacyl-CoA dehydrogenase (EC 1.3.99.12), no gene assigned.
- L-Lysine [plastid] ⇌ L-Lysine [cytoplasm]. LYS_pc, no gene assigned.
- H+ [vacuole] + L-Lysine [cytoplasm] → L-Lysine [vacuole] + H+ [cytoplasm]. LYS_PROTON_vc, no gene assigned.
- H+ [vacuole] + L-Lysine [vacuole] → L-Lysine [cytoplasm] + H+ [cytoplasm]. LYS_PROTON_rev_vc, no gene assigned.
- L-ORNITHINE [cytoplasm] + L-Lysine [mitochondrion] ⇌ L-ORNITHINE [mitochondrion] + L-Lysine [cytoplasm]. LYS_ORNITHINE_mc, no gene assigned.
- L-Arginine [mitochondrion] + L-Lysine [cytoplasm] ⇌ L-Arginine [cytoplasm] + L-Lysine [mitochondrion]. ARG_LYS_mc, no gene assigned.
- H+ [vacuole] + L-Arginine [cytoplasm] → H+ [cytoplasm] + L-Arginine [vacuole]. ARG_PROTON_vc, no gene assigned.
- H+ [vacuole] + L-Arginine [vacuole] → H+ [cytoplasm] + L-Arginine [cytoplasm]. ARG_PROTON_rev_vc, no gene assigned.
- L-Histidine [cytoplasm] + L-Arginine [mitochondrion] ⇌ L-Histidine [mitochondrion] + L-Arginine [cytoplasm]. ARG_HIS_mc, no gene assigned.
- 0.07 ARG [plastid] + 0.07 H+ [plastid] + 0.93 L-Arginine [plastid] ⇌ L-Arginine [cytoplasm]. ARG_pc, no gene assigned.
- L-Arginine [mitochondrion] + L-CITRULLINE [cytoplasm] ⇌ L-CITRULLINE [mitochondrion] + L-Arginine [cytoplasm]. ARG_CITRULLINE_mc, no gene assigned.
- L-Arginine [mitochondrion] + L-ORNITHINE [cytoplasm] ⇌ L-ORNITHINE [mitochondrion] + L-Arginine [cytoplasm]. ARG_ORNITHINE_mc, no gene assigned.
- L-Arginine [mitochondrion] ⇌ L-Arginine [cytoplasm]. ARG_mc, no gene assigned.
- L-Arginine [cytoplasm] → sARG [biomass]. sARG_biomass, no gene assigned.
- L-ORNITHINE [cytoplasm] + L-Histidine [mitochondrion] ⇌ L-Histidine [cytoplasm] + L-ORNITHINE [mitochondrion]. HIS_ORNITHINE_mc, no gene assigned.
- L-Histidine [mitochondrion] + L-CITRULLINE [cytoplasm] ⇌ L-CITRULLINE [mitochondrion] + L-Histidine [cytoplasm]. HIS_CITRULLINE_mc, no gene assigned.
- L-Histidine [cytoplasm] + H+ [vacuole] → bHIS [vacuole]. HIS_PROTON_vc, no gene assigned.
- H+ [vacuole] + bHIS [vacuole] → L-Histidine [cytoplasm] + 2 H+ [cytoplasm]. HIS_PROTON_rev_vc, no gene assigned.
- L-Histidine [plastid] ⇌ L-Histidine [cytoplasm]. HIS_pc, no gene assigned.
- L-Histidine [cytoplasm] → sHIS [biomass]. sHIS_biomass, no gene assigned.
- L-ORNITHINE [mitochondrion] + L-CITRULLINE [cytoplasm] ⇌ L-ORNITHINE [cytoplasm] + L-CITRULLINE [mitochondrion]. ORNITHINE_CITRULLINE_mc, no gene assigned.
- L-ORNITHINE [plastid] + L-CITRULLINE [cytoplasm] ⇌ L-ORNITHINE [cytoplasm] + L-CITRULLINE [plastid]. ORNITHINE_CITRULLINE_pc, no gene assigned.
- L-CITRULLINE [plastid] ⇌ L-CITRULLINE [cytoplasm]. L_CITRULLINE_pc, no gene assigned.
- L-Lysine [cytoplasm] → sLYS [biomass]. sLYS_biomass, no gene assigned.
- H+ + NADPH + 0.5 OXYGEN-MOLECULE → NADP + H2O in the mitochondrion. NADPHoxm_tx, no gene assigned.
- Palmitate [peroxisome] ⇌ Palmitate [cytoplasm]. PALMITATE_xc, no gene assigned.
- Palmitate [plastid] ⇌ Palmitate [cytoplasm]. PALMITATE_pc, no gene assigned.
- NH3 [mitochondrion] ⇌ NH3 [cytoplasm]. NH3_mc, no gene assigned.
- Fumarate [plastid] ⇌ Fumarate [cytoplasm]. FUM_pc, no gene assigned.
- Fumarate [cytoplasm] → sFUM [biomass]. sFUM_biomass, no gene assigned.
- 2 H+ [vacuole] + Fumarate [cytoplasm] ⇌ 1.92 H+ [cytoplasm] + 0.92 Fumarate [vacuole] + 0.08 aFUM [vacuole]. FUM_PROTON_vc, no gene assigned.
- 0.06 H+ [cytoplasm] + PHOSPHORYL-CHOLINE [mitochondrion] ⇌ 0.94 PHOSPHORYL-CHOLINE [cytoplasm] + 0.06 PHOSPHORYL-CHOLINE [cytoplasm]. PHOSPHORYL-CHOLINE_mc, no gene assigned.
- H+ [peroxisome] ⇌ H+ [cytoplasm]. H_xc, no gene assigned.
- MGII [extracellular] → MGII [cytoplasm]. Mg_ec, no gene assigned.
- 2 H+ [vacuole] + MGII [cytoplasm] → 2 H+ [cytoplasm] + MGII [vacuole]. MG2_rev_vc, no gene assigned.
- MGII [vacuole] → Mg [biomass]. Mg_biomass, no gene assigned.
- dTMP [mitochondrion] ⇌ dTMP [cytoplasm]. dTMP_mc, no gene assigned.
- Tetrahydrofolate [plastid] ⇌ Tetrahydrofolate [cytoplasm]. THF_pc, no gene assigned.
- Tetrahydrofolate [mitochondrion] ⇌ Tetrahydrofolate [cytoplasm]. THF_mc, no gene assigned.
- H+ [cytoplasm] + NADH [cytoplasm] + UBIQUINONE [mitochondrion innermembrane interacting with inter membrane space] → UBIQUINOL [mitochondrion innermembrane interacting with inter membrane space] + NAD [cytoplasm]. RXN0-5330:NADH dehydrogenase (ubiquinone) (EC 1.6.5.-), no gene assigned.
- L-Tryptophan [plastid] ⇌ L-Tryptophan [cytoplasm]. TRP_pc, no gene assigned.
- H+ [vacuole] + L-Tryptophan [cytoplasm] → H+ [cytoplasm] + L-Tryptophan [vacuole]. TRP_PROTON_vc, no gene assigned.
- H+ [vacuole] + L-Tryptophan [vacuole] → L-Tryptophan [cytoplasm] + H+ [cytoplasm]. TRP_PROTON_rev_vc, no gene assigned.
- L-Tryptophan [cytoplasm] → sTRP [biomass]. sTRP_biomass, no gene assigned.
- GLYCEROL-3P [plastid] ⇌ GLYCEROL-3P [cytoplasm]. GLYCEROL_3P_pc, no gene assigned.
- GLYCEROL-3P [mitochondrion] ⇌ GLYCEROL-3P [cytoplasm]. GLYCEROL 3P pc, no gene assigned.
- GLYCEROL-3P [cytoplasm] + UBIQUINONE [mitochondrion innermembrane interacting with inter membrane space] → DIHYDROXY-ACETONE-PHOSPHATE [cytoplasm] + UBIQUINOL [mitochondrion innermembrane interacting with inter membrane space]. RXN0-5260:Glycerol-3-phosphate dehydrogenase (EC 1.1.5.3), no gene assigned.
- GLYCEROL-3P [cytoplasm] → Glycerol [biomass]. Glycerol_biomass, no gene assigned.
- H2O + 0.55 PPi + 0.45 PPI → 2 Pi + 0.55 H+ in the mitochondrion. INORGPYROPHOSPHAT-RXN:Inorganic pyrophosphatase (EC 3.6.1.1), no gene assigned.
- H+ [extracellular] + beta-D-Glucose [extracellular] → beta-D-Glucose [cytoplasm] + H+ [cytoplasm]. GLC_ec, no gene assigned.
- H+ + Dodecanoyl_ACPs + MALONYL-COA → 3 oxo myristoyl ACPs + CO-A + CARBON-DIOXIDE in the plastid. RXN-9653:3-oxoacyl-[acyl-carrier protein] synthase (EC 2.3.1.41), no gene assigned.
- AMP [plastid] ⇌ AMP [cytoplasm]. AMP_pc, no gene assigned.
- L-Isoleucine [plastid] ⇌ L-Isoleucine [cytoplasm]. ILE_pc, no gene assigned.
- L-Isoleucine [mitochondrion] ⇌ L-Isoleucine [cytoplasm]. ILE_mc, no gene assigned.
- H+ [vacuole] + L-Isoleucine [cytoplasm] → H+ [cytoplasm] + L-Isoleucine [vacuole]. ILE_PROTON_vc, no gene assigned.
- H+ [vacuole] + L-Isoleucine [vacuole] → L-Isoleucine [cytoplasm] + H+ [cytoplasm]. ILE_PROTON_rev_vc, no gene assigned.
- L-Isoleucine [cytoplasm] → sILE [biomass]. sILE_biomass, no gene assigned.
- Glyoxalate + L-Serine → OH-PYR + Glycine in the peroxisome. SERINE-GLYOXYLATE-AMINOTRANSFERASE-RXN:Serine--glyoxylate aminotransferase (EC 2.6.1.45), no gene assigned.
- Glycine [peroxisome] ⇌ Glycine [cytoplasm]. GLY_xc, no gene assigned.
- H+ [vacuole] + Glycine [cytoplasm] → H+ [cytoplasm] + Glycine [vacuole]. GLY_PROTON_vc, no gene assigned.
- H+ [vacuole] + Glycine [vacuole] → Glycine [cytoplasm] + H+ [cytoplasm]. GLY_PROTON_rev_vc, no gene assigned.
- Glycine [mitochondrion] ⇌ Glycine [cytoplasm]. GLY_mc, no gene assigned.
- Glycine [plastid] ⇌ Glycine [cytoplasm]. GLY_pc, no gene assigned.
- Glycine [cytoplasm] → sGLY [biomass]. sGLY_biomass, no gene assigned.
- NADH + H+ + OH-PYR → NAD + Glycerate in the peroxisome. HYDROXYPYRUVATE_REDUCTASE_RXN_NAD_x, no gene assigned.
- Glycerate [peroxisome] ⇌ Glycerate [cytoplasm]. Glycerate_xc, no gene assigned.
- H+ + GLUTACONYL-COA → CARBON-DIOXIDE + CROTONYL-COA in the peroxisome. GLUTACONYL-COA-DECARBOXYLASE-RXN, no gene assigned.
- CROTONYL-COA + H2O → CPD-650 in the peroxisome. 3-HYDROXBUTYRYL-COA-DEHYDRATASE-RXN:NIL (EC 4.2.1.55), no gene assigned.
- CPD-650 + NAD → ACETOACETYL-COA + H+ + NADH in the peroxisome. BHBDCLOS-RXN:NIL (EC 1.1.1.35), no gene assigned.
- 0.09 H+ [cytoplasm] + 0.96 PHOSPHORYL-ETHANOLAMINE [mitochondrion] + 0.04 PHOSPHORYL-ETHANOLAMINE [mitochondrion] ⇌ 0.87 PHOSPHORYL-ETHANOLAMINE [cytoplasm] + 0.13 PHOSPHORYL-ETHANOLAMINE [cytoplasm]. PHOSPHORYL-ETHANOLAMINE_mc, no gene assigned.
- MALONYL-COA + Octanoyl_ACPs + H+ → 3 oxo decanoyl ACPs + CO-A + CARBON-DIOXIDE in the plastid. RXN-9651:3-oxoacyl-[acyl-carrier protein] synthase (EC 2.3.1.41), no gene assigned.
- H+ [mitochondrion] + UBIQUINONE [mitochondrion innermembrane interacting with inter membrane space] + NADH [mitochondrion] → UBIQUINOL [mitochondrion innermembrane interacting with inter membrane space] + NAD [mitochondrion]. RXN0-5330:NADH dehydrogenase (ubiquinone) (EC 1.6.5.-), no gene assigned.
- Sulfate [extracellular] + 3 H+ [extracellular] → 3 H+ [cytoplasm] + Sulfate [cytoplasm]. SO4_ec, no gene assigned.
- Sulfate [plastid] ⇌ Sulfate [cytoplasm]. SO4_pc, no gene assigned.
- H+ [mitochondrion] + UBIQUINONE [mitochondrion innermembrane interacting with cristal space] + NADH [mitochondrion] → UBIQUINOL [mitochondrion innermembrane interacting with cristal space] + NAD [mitochondrion]. RXN0-5330:NADH dehydrogenase (ubiquinone) (EC 1.6.5.-), no gene assigned.
- L-Threonine [plastid] ⇌ L-Threonine [cytoplasm]. THR_pc, no gene assigned.
- H+ [vacuole] + L-Threonine [cytoplasm] → L-Threonine [vacuole] + H+ [cytoplasm]. THR_PROTON_vc, no gene assigned.
- L-Threonine [vacuole] + H+ [vacuole] → H+ [cytoplasm] + L-Threonine [cytoplasm]. THR_PROTON_rev_vc, no gene assigned.
- L-Threonine [cytoplasm] → sTHR [biomass]. sTHR_biomass, no gene assigned.
- L-Methionine [plastid] ⇌ L-Methionine [cytoplasm]. MET_pc, no gene assigned.
- H+ [vacuole] + L-Methionine [cytoplasm] → L-Methionine [vacuole] + H+ [cytoplasm]. MET_PROTON_vc, no gene assigned.
- H+ [vacuole] + L-Methionine [vacuole] → H+ [cytoplasm] + L-Methionine [cytoplasm]. MET_PROTON_rev_vc, no gene assigned.
- L-Methionine [cytoplasm] → sMET [biomass]. sMET_biomass, no gene assigned.
- XYLAN [cytoplasm] → Xylan [biomass]. Xylan_biomass, no gene assigned.
- H2O + 2 NAD + L-Histidinol → 2 NADH + 3 H+ + L-Histidine in the plastid. RXN-8001:NIL (EC 1.1.1.23), no gene assigned.
- NH3 [extracellular] → NH3 [cytoplasm]. NH4_ec, no gene assigned.
- Acetate [peroxisome] ⇌ Acetate [cytoplasm]. ACET_xc, no gene assigned.
- Acetate [mitochondrion] ⇌ Acetate [cytoplasm]. ACET_mc, no gene assigned.
- Acetate [plastid] ⇌ Acetate [cytoplasm]. ACET_pc, no gene assigned.
- KI [extracellular] + H+ [extracellular] → H+ [cytoplasm] + KI [cytoplasm]. K_ec, no gene assigned.
- KI [cytoplasm] + H+ [vacuole] → H+ [cytoplasm] + KI [vacuole]. K_rev_vc, no gene assigned.
- KI [vacuole] → K [biomass]. K_biomass, no gene assigned.
- HOMO-CYS [plastid] ⇌ HOMO-CYS [cytoplasm]. HOMO_CYS_pc, no gene assigned.
- H+ + Reduced_ferredoxins + CPD-318 → L-Ascorbate + Oxidized_ferredoxins in the plastid. MDA-FD-Ascorbate_p, no gene assigned.
- L-Ascorbate + HYDROGEN-PEROXIDE → L-DEHYDRO-ASCORBATE + 2 H2O in the plastid. L-ASCORBATE-PEROXIDASE-RXN:L-ascorbate peroxidase (EC 1.11.1.11), no gene assigned.
- DI-H-OROTATE + NAD → Orotate + NADH + 2 H+ in the plastid. OROTATE-REDUCTASE-NADH-RXN, no gene assigned.
- L-Valine [mitochondrion] ⇌ L-Valine [cytoplasm]. VAL_mc, no gene assigned.
- H+ [vacuole] + L-Valine [cytoplasm] → L-Valine [vacuole] + H+ [cytoplasm]. VAL_PROTON_vc, no gene assigned.
- H+ [vacuole] + L-Valine [vacuole] → H+ [cytoplasm] + L-Valine [cytoplasm]. VAL_PROTON_rev_vc, no gene assigned.
- L-Valine [plastid] ⇌ L-Valine [cytoplasm]. VAL_pc, no gene assigned.
- L-Valine [cytoplasm] → sVAL [biomass]. sVAL_biomass, no gene assigned.
- 10-FORMYL-THF [plastid] ⇌ 10-FORMYL-THF [cytoplasm]. 10_FORMYL_THF_pc, no gene assigned.
- H+ + Butanoyl_ACPs + MALONYL-COA → 3 oxo hexanoyl ACPs + CARBON-DIOXIDE + CO-A in the plastid. RXN-9648:3-oxoacyl-[acyl-carrier protein] synthase (EC 2.3.1.41), no gene assigned.
- Formate [mitochondrion] ⇌ Formate [cytoplasm]. FORMATE_mc, no gene assigned.
- Formate [plastid] ⇌ Formate [cytoplasm]. FORMATE_pc, no gene assigned.
- H2O [extracellular] ⇌ H2O [cytoplasm]. H2O_ec, no gene assigned.
- L-Tyrosine [plastid] ⇌ L-Tyrosine [cytoplasm]. TYR_pc, no gene assigned.
- H+ [vacuole] + L-Tyrosine [cytoplasm] → L-Tyrosine [vacuole] + H+ [cytoplasm]. TYR_PROTON_vc, no gene assigned.
- H+ [vacuole] + L-Tyrosine [vacuole] → H+ [cytoplasm] + L-Tyrosine [cytoplasm]. TYR_PROTON_rev_vc, no gene assigned.
- L-Tyrosine [cytoplasm] → sTYR [biomass]. sTYR_biomass, no gene assigned.
- L-Phenylalanine [plastid] ⇌ L-Phenylalanine [cytoplasm]. PHE_pc, no gene assigned.
- H+ [vacuole] + L-Phenylalanine [cytoplasm] → L-Phenylalanine [vacuole] + H+ [cytoplasm]. PHE_PROTON_vc, no gene assigned.
- H+ [vacuole] + L-Phenylalanine [vacuole] → L-Phenylalanine [cytoplasm] + H+ [cytoplasm]. PHE_PROTON_rev_vc, no gene assigned.
- L-Phenylalanine [cytoplasm] → sPHE [biomass]. sPHE_biomass, no gene assigned.
- H2O [mitochondrion] ⇌ H2O [cytoplasm]. H2O_mc, no gene assigned.
- Prephenate + NADP → 0.18 P-HYDROXY-PHENYLPYRUVATE + NADPH + CARBON-DIOXIDE + 0.82 P-HYDROXY-PHENYLPYRUVATE in the plastid. PREPHENATE_DEHYDROGENASE_NADP_RXN_p, no gene assigned.
- H+ [cytoplasm] + UBIQUINONE [mitochondrion innermembrane interacting with inter membrane space] + NADPH [cytoplasm] → UBIQUINOL [mitochondrion innermembrane interacting with inter membrane space] + NADP [cytoplasm]. RXN0-5330:NADH dehydrogenase (ubiquinone) (EC 1.6.5.-), no gene assigned.
- L-Proline [mitochondrion] + UBIQUINONE [mitochondrion innermembrane interacting with cristal space] → H+ [mitochondrion] + UBIQUINOL [mitochondrion innermembrane interacting with cristal space] + L-DELTA-PYRROLINE_5-CARBOXYLATE [mitochondrion]. RXN-14903, no gene assigned.
- L-Serine [peroxisome] ⇌ L-Serine [cytoplasm]. SER_xc, no gene assigned.
- H+ [vacuole] + L-Serine [cytoplasm] → L-Serine [vacuole] + H+ [cytoplasm]. SER_PROTON_vc, no gene assigned.
- H+ [vacuole] + L-Serine [vacuole] → L-Serine [cytoplasm] + H+ [cytoplasm]. SER_PROTON_rev_vc, no gene assigned.
- L-Serine → Pyruvate + NH3 in the cytoplasm. DSERDEAM-RXN:D-serine ammonia-lyase (EC 4.3.1.18), no gene assigned.
- L-Serine [cytoplasm] → sSER [biomass]. sSER_biomass, no gene assigned.
- L-Serine [mitochondrion] ⇌ L-Serine [cytoplasm]. SER_mc, no gene assigned.
- L-Serine [plastid] ⇌ L-Serine [cytoplasm]. SER_pc, no gene assigned.
- Photon [extracellular] → Photon [plastid]. Photon_ep, no gene assigned.
- GDP-D-GLUCOSE → 0.5 H+ + CELLULOSE + 0.5 aGDP + 0.5 GDP in the cytoplasm. CELLULOSE-SYNTHASE-GDP-FORMING-RXN:Cellulose synthase (GDP-forming) (EC 2.4.1.29), no gene assigned.
- CELLULOSE [cytoplasm] → Cellulose [biomass]. Cellulose_biomass, no gene assigned.
- H2O + CELLULOSE → beta-D-Glucose in the cytoplasm. RXN-10773, no gene assigned.
- H+ + 0.5 OXYGEN-MOLECULE + NADPH → NADP + H2O in the plastid. NADPHoxp_tx, no gene assigned.
- 4-AMINO-BUTYRATE [mitochondrion] ⇌ 4-AMINO-BUTYRATE [cytoplasm]. 4_AMINO_BUTYRATE_mc, no gene assigned.
- 4-AMINO-BUTYRATE [cytoplasm] → sGABA [biomass]. sGABA_biomass, no gene assigned.
- H+ [vacuole] + 4-AMINO-BUTYRATE [cytoplasm] → 4-AMINO-BUTYRATE [vacuole] + H+ [cytoplasm]. 4_AMINO_BUTYRATE_PROTON_vc, no gene assigned.
- H+ [vacuole] + 4-AMINO-BUTYRATE [vacuole] → 4-AMINO-BUTYRATE [cytoplasm] + H+ [cytoplasm]. 4_AMINO_BUTYRATE_PROTON_rev_vc, no gene assigned.
- H+ [extracellular] + Sucrose [extracellular] → Sucrose [cytoplasm] + H+ [cytoplasm]. Sucrose_ec, no gene assigned.
- H+ [vacuole] + Sucrose [cytoplasm] → H+ [cytoplasm] + Sucrose [vacuole]. SUCROSE_PROTON_vc, no gene assigned.
- Sucrose → beta-D-Glucose + FRUCTAN in the vacuole. RXN-1781, no gene assigned.
- H+ [vacuole] + Sucrose [vacuole] → H+ [cytoplasm] + Sucrose [cytoplasm]. SUCROSE_PROTON_rev_vc, no gene assigned.
- Sucrose [cytoplasm] → sSUCROSE [biomass]. sSUCROSE_biomass, no gene assigned.
- NH3 [vacuole] ⇌ NH3 [cytoplasm]. NH4_vc, no gene assigned.
- METHYLENE-THF [mitochondrion] ⇌ METHYLENE-THF [cytoplasm]. METHYLENE_THF_mc, no gene assigned.
- METHYLENE-THF [plastid] ⇌ METHYLENE-THF [cytoplasm]. METHYLENE_THF_pc, no gene assigned.
- SUC-COA + H2O → H+ + CO-A + Succinate in the mitochondrion. SUCCINYL-COA-HYDROLASE-RXN:Succinyl-CoA hydrolase (EC 3.1.2.3), no gene assigned.
- 0.37 H+ [cytoplasm] + 0.5 GMP [plastid] + 0.5 GMP [plastid] ⇌ 0.06 aGMP [cytoplasm] + 0.75 GMP [cytoplasm] + 0.19 aGMP [cytoplasm]. GMP_pc, no gene assigned.
- MALTOSE [plastid] → MALTOSE [cytoplasm]. RXN_14351_pc, no gene assigned.
- Fatty-Acids [plastid] ⇌ Fatty-Acids [cytoplasm]. Fatty_Acids_pc, no gene assigned.
- H+ [vacuole] + L-ALPHA-ALANINE [cytoplasm] → H+ [cytoplasm] + L-ALPHA-ALANINE [vacuole]. L_ALPHA_ALANINE_PROTON_vc, no gene assigned.
- H+ [vacuole] + L-ALPHA-ALANINE [vacuole] → H+ [cytoplasm] + L-ALPHA-ALANINE [cytoplasm]. L_ALPHA_ALANINE_PROTON_rev_vc, no gene assigned.
- L-ALPHA-ALANINE [cytoplasm] → sALA [biomass]. sALA_biomass, no gene assigned.
- H+ [vacuole] + L-Asparagine [cytoplasm] → L-Asparagine [vacuole] + H+ [cytoplasm]. ASN_PROTON_vc, no gene assigned.
- H+ [vacuole] + L-Asparagine [vacuole] → H+ [cytoplasm] + L-Asparagine [cytoplasm]. ASN_PROTON_rev_vc, no gene assigned.
- L-Asparagine [cytoplasm] → sASN [biomass]. sASN_biomass, no gene assigned.
- H+ [vacuole] + FRU [cytoplasm] → FRU [vacuole] + H+ [cytoplasm]. FRU_PROTON_rev_vc, no gene assigned.
- FRU [vacuole] → FRU [cytoplasm]. FRU_vc, no gene assigned.